Glycolysis / Gluconeogenesis in an organism or community that the file does not name
Subsystem of Model Exported from COBRA Toolbox (emilpaulitz/PCM), a genome-scale metabolic model of an organism or community that the file does not name. It holds 13 reactions and 32 genes.

reaction | equation | compartment | EC | gene rule | PMID
2-phospho-D-glycerate hydro-lyase (phosphoenolpyruvate-forming) | 2-Phosphoglycerate <=> H2O, water + Phosphoenolpyruvate | chloroplast | 4.2.1.11 | ATZin9_1G65890 | -
acetaldehyde:NAD+ oxidoreductase | H2O, water + NAD+ + Acetaldehyde => NADH + Acetate + 2 H+, proton | chloroplast | 1.2.1.3, 1.2.1.5 | At4g34240 | -
pyruvate:pyruvate acetaldehydetransferase (decarboxylating); | 2 Pyruvate + H+, proton => CO2, carbon dioxide + 2-Acetolactate | chloroplast | 2.2.1.6 | ATZin9_3G44090 | -
ATP:D-fructose-6-phosphate 1-phosphotransferase | Adenosine 5-triphosphate + H+, proton + D-Fructose 6-phosphate => Adenosine 5-diphosphate + Fructose 1,6-bisphosphate | chloroplast | 2.7.1.11 | ATZin9_2G23370 or ATZin9_5G59760 | -
Pyr kinase | Adenosine 5-diphosphate + Phosphoenolpyruvate + H+, proton => Adenosine 5-triphosphate + Pyruvate | chloroplast | 2.7.1.40 | (ATZin9_1G38770 and ATZin9_3G32120) or (ATZin9_3G32120 and ATZin9_5G51410) | -
ATP:pyruvate,water phosphotransferase | H2O, water + Adenosine 5-triphosphate + Pyruvate => Orthophosphate + Adenosine 5-monophosphate + Phosphoenolpyruvate + 2 H+, proton | chloroplast | 2.7.9.2 | GRMZM2G412611_T01.CDS | -
alpha-D-Glucose 1-phosphate 1,6-phosphomutase | 2 H+, proton + Glucose 1-phosphate <=> alpha-D-Glucose 6-phosphate | chloroplast | 5.4.2.2 | ATZin9_5G50290 | -
acetaldehyde:NADP+ oxidoreductase | H2O, water + NADP+ + Acetaldehyde => NADPH + Acetate + 2 H+, proton | chloroplast | 1.2.1.4, 1.2.1.5 | - | -
D-glyceraldehyde 3-phosphate:NADP+ oxidoreductase | H2O, water + NADP+ + Glyceraldehyde 3-phosphate => NADPH + 2 H+, proton + 3-Phosphoglycerate | chloroplast | 1.2.1.9, 1.2.1.90 | - | -
D-phosphoglycerate 2,3-phosphomutase | 2-Phosphoglycerate <=> 3-Phosphoglycerate | chloroplast | 5.4.2.11, 5.4.2.12 | ATZin9_1G30470 or ATZin9_1G69670 | -
D-glyceraldehyde-3-phosphate aldose-ketose-isomerase | Glyceraldehyde 3-phosphate <=> Dihydroxyacetone phosphate | chloroplast | 5.3.1.1 | ATZin9_2G22250 | -
D-glucose 1-epimerase | alpha-D-Glucose <=> beta-D-Glucose | chloroplast | 5.1.3.3 | GRMZM2G047592_T01.CDS or GRMZM2G047592_T02.CDS or GRMZM2G047592_T03.CDS or GRMZM2G041356_T02.CDS or GRMZM5G898915_T05.CDS or GRMZM2G100452_T01.CDS or GRMZM2G125233_T02.CDS or GRMZM2G092621_T01.CDS or GRMZM2G041356_T01.CDS or GRMZM2G125233_T01.CDS or GRMZM5G898915_T01.CDS or GRMZM2G315401_T02.CDS or GRMZM5G898915_T02.CDS or GRMZM2G315401_T01.CDS or GRMZM2G056629_T01.CDS or GRMZM5G898915_T04.CDS or GRMZM2G056629_T02.CDS or GRMZM2G056629_T03.CDS or GRMZM5G898915_T03.CDS | -
rxn00544 | ThPP, Thiamine pyrophosphate + Acetaldehyde => 2-(alpha-Hydroxyethyl)thiamine diphosphate | chloroplast | 4.1.1.1 | unknown gene | -